Oleispira_sp_MAG_03_testmultiplegenomes (TheMEMOLab/SalmonMicrobialGenomeAtlas_SMGA), a genome-scale metabolic model of an organism or community that the file does not name: subsystems with one or two reactions

- 4-nitrophenyl phosphate(2-) + H2O -> H+ + phosphate + 4-Hydroxynitrobenzene, p-Nitrophenol in the cytosol. 4-Nitrophenyl phosphate phosphohydrolase, encoded by Oleispira_sp._MAG_03__testmultiplegenomes.RAST.CDS.2692 or Oleispira_sp._MAG_03__testmultiplegenomes.RAST.CDS.2012 or Oleispira_sp._MAG_03__testmultiplegenomes.RAST.CDS.2510 or Oleispira_sp._MAG_03__testmultiplegenomes.RAST.CDS.1881 or Oleispira_sp._MAG_03__testmultiplegenomes.RAST.CDS.1880.
Subsystem: Aminobenzoate degradation

- D-ribulose 5-phosphate(2-) <-> D-Arabinose 5-phosphate in the cytosol. arabinose-5-phosphate isomerase (EC 5.3.1.13), encoded by Oleispira_sp._MAG_03__testmultiplegenomes.RAST.CDS.391.
Subsystem: Pentose and glucuronate interconversions

- 2 Ferrocytochrome C + Hydrogen peroxide + 2 H+ -> 2 Ferricytochrome c + 2 H2O in the cytosol. Cytochrome c peroxidase (EC 1.11.1.5), encoded by Oleispira_sp._MAG_03__testmultiplegenomes.RAST.CDS.504 or Oleispira_sp._MAG_03__testmultiplegenomes.RAST.CDS.3419 or Oleispira_sp._MAG_03__testmultiplegenomes.RAST.CDS.1117.
- H2O + Diphosphate -> H+ + 2 phosphate in the cytosol. Inorganic Diphosphatase (EC 3.6.1.1), encoded by Oleispira_sp._MAG_03__testmultiplegenomes.RAST.CDS.2438 or Oleispira_sp._MAG_03__testmultiplegenomes.RAST.CDS.3094.
Subsystem: Oxidative phosphorylation

- hydroxymethylglutathione + NAD+ <-> S-formylglutathionate(1-) + H+ + NADH in the cytosol. formaldehyde dehydrogenase (EC 1.1.1, 1.1.1.284), encoded by Oleispira_sp._MAG_03__testmultiplegenomes.RAST.CDS.942.
- S-(hydroxymethyl)glutathione(1-) + NADP+ <-> S-formylglutathionate(1-) + H+ + NADPH in the cytosol. S-(hydroxymethyl)glutathione:NADP+ oxidoreductase, encoded by Oleispira_sp._MAG_03__testmultiplegenomes.RAST.CDS.942.
Subsystem: Methane metabolism

- dTTP + D-Glucose 1-phosphate + H+ -> dTDP-glucose(2-) + Diphosphate in the cytosol. Glucose-1-Phosphate Thymidylyltransferase (EC 2.7.7.24), encoded by Oleispira_sp._MAG_03__testmultiplegenomes.RAST.CDS.2455 or Oleispira_sp._MAG_03__testmultiplegenomes.RAST.CDS.1849 or Oleispira_sp._MAG_03__testmultiplegenomes.RAST.CDS.1914.
- dTDP-glucose(2-) -> dTDP-4-dehydro-6-deoxy-alpha-D-glucose(2-) + H2O in the cytosol. DTDPglucose 4, 6-Dehydratase (EC 4.2.1.46), encoded by Oleispira_sp._MAG_03__testmultiplegenomes.RAST.CDS.1911 or Oleispira_sp._MAG_03__testmultiplegenomes.RAST.CDS.1848.
Subsystem: Nucleotide sugar metabolism

- D-Glucose 1-phosphate + H+ + UTP <-> Diphosphate + UDPglucose in the cytosol. UTP-Glucose-1-Phosphate Uridylyltransferase, encoded by Oleispira_sp._MAG_03__testmultiplegenomes.RAST.CDS.166.
- UDPglucose <-> UDP-D-galactose(2-) in the cytosol. UDPglucose 4-Epimerase (EC 5.1.3.2), encoded by Oleispira_sp._MAG_03__testmultiplegenomes.RAST.CDS.1428 or Oleispira_sp._MAG_03__testmultiplegenomes.RAST.CDS.3180.
Subsystem: Galactose metabolism

- CO2 + H2O <-> H+ + Bicarbonate in the cytosol. Carboxylic Acid Dissociation, encoded by Oleispira_sp._MAG_03__testmultiplegenomes.RAST.CDS.2205.
Subsystem: Miscellaneous

- Mercury + NADP+ <-> H+ + Hg2+ + NADPH in the cytosol. Hg:NADP+ oxidoreductase, encoded by Oleispira_sp._MAG_03__testmultiplegenomes.RAST.CDS.2696.
Subsystem: Inorganic ion metabolism

- H2O + Isochorismate -> 2,3-Dihydro-2,3-dihydroxybenzoate + Pyruvate in the cytosol. isochorismatase (EC 3.3.2.1), encoded by Oleispira_sp._MAG_03__testmultiplegenomes.RAST.CDS.2277.
Subsystem: Biosynthesis of siderophore group nonribosomal peptides

- Acetyl-CoA + Maltose <-> Acetyl-maltose + CoA in the cytosol. maltose O-acetyltransferase (EC 2.3.1.79), encoded by Oleispira_sp._MAG_03__testmultiplegenomes.RAST.CDS.590.
Subsystem: Starch and sucrose metabolism

- NADP+ + Protein dithiol <-> H+ + NADPH + Protein disulfide in the cytosol. NADPH protein-disulfide oxidoreductase, encoded by Oleispira_sp._MAG_03__testmultiplegenomes.RAST.CDS.3276.
- H2O + Peptide-L-methionine + Oxidized thioredoxin <-> Peptide-L-methionine (R)-S-oxide + Reduced thioredoxin in the cytosol. Peptide-methionine thioredoxin-disulfide S-oxidoreductase, encoded by Oleispira_sp._MAG_03__testmultiplegenomes.RAST.CDS.2075.
Subsystem: Others

- ATP + H2O + selenomethionine -> phosphate + Diphosphate + Se-Adenosylselenomethionine in the cytosol. Selenomethionine Adenosyltransferase (EC 2.5.1.6), encoded by Oleispira_sp._MAG_03__testmultiplegenomes.RAST.CDS.2652.
- ATP + H2O + Selenide -> AMP + phosphate + Selenophosphate in the cytosol. Selenophosphate Synthase (EC 2.7.9.3), encoded by Oleispira_sp._MAG_03__testmultiplegenomes.RAST.CDS.1762 or Oleispira_sp._MAG_03__testmultiplegenomes.RAST.CDS.3093.
Subsystem: Selenoamino acid metabolism